# Cardiolipin Biosynthesis CL(i-12:0/i-13:0/a-15:0/i-22:0)[rac] (SMP0382238)

Organism: Homo sapiens
Category: Metabolite Pathway / Metabolic

## Description
Cardiolipin (CL) is an important component of the inner mitochondrial membrane where it constitutes about 20% of the total lipid composition. It is essential for the optimal function of numerous enzymes that are involved in mitochondrial energy metabolism (Wikipedia). Cardiolipin biosynthesis occurs mainly in the mitochondria, but there also exists an alternative synthesis route for CDP-diacylglycerol that takes place in the endoplasmic reticulum. This second route may supplement this pathway. All membrane-localized enzymes are coloured dark green in the image. First, dihydroxyacetone phosphate (or glycerone phosphate) from glycolysis is used by the cytosolic enzyme glycerol-3-phosphate dehydrogenase [NAD(+)] to synthesize sn-glycerol 3-phosphate. Second, the mitochondrial outer membrane enzyme glycerol-3-phosphate acyltransferase esterifies an acyl-group to the sn-1 position of sn-glycerol 3-phosphate to form 1-acyl-sn-glycerol 3-phosphate (lysophosphatidic acid or LPA). Third, the enzyme 1-acyl-sn-glycerol-3-phosphate acyltransferase converts LPA into phosphatidic acid (PA or 1,2-diacyl-sn-glycerol 3-phosphate) by esterifying an acyl-group to the sn-2 position of the glycerol backbone. PA is then transferred to the inner mitochondrial membrane to continue cardiolipin synthesis. Fourth, magnesium-dependent phosphatidate cytidylyltransferase catalyzes the conversion of PA into CDP-diacylglycerol. Fifth, CDP-diacylglycerol--glycerol-3-phosphate 3-phosphatidyltransferase synthesizes phosphatidylglycerophosphate (PGP). Sixth, phosphatidylglycerophosphatase and protein-tyrosine phosphatase dephosphorylates PGP to form phosphatidylglycerol (PG). Last, cardiolipin synthase catalyzes the synthesis of cardiolipin by transferring a phosphatidyl group from a second CDP-diacylglycerol to PG. It requires a divalent metal cation cofactor.

## Reactions among these elements
1. Dihydroxyacetone phosphate + NADH => Glycerol 3-phosphate + NAD; catalysed by Glycerol-3-phosphate dehydrogenase [NAD(+)], cytoplasmic (GPD1)
2. Isododecanoyl-CoA + Glycerol 3-phosphate => Coenzyme A + LysoPA(i-12:0/0:0); catalysed by Glycerol-3-phosphate acyltransferase (GPAM)
3. LysoPA(i-12:0/0:0) + Isotridecanoyl-CoA => PA(i-12:0/i-13:0) + Coenzyme A; catalysed by 1-Acyl-sn-glycerol-3-phosphate acyltransferase epsilon (AGPAT5)
4. Cytidine triphosphate + PA(i-12:0/i-13:0) => Pyrophosphate + CDP-DG(i-12:0/i-13:0); catalysed by Phosphatidate cytidylyltransferase 2 (CDS2)
5. CDP-DG(i-12:0/i-13:0) + Glycerol 3-phosphate => PGP(i-12:0/i-13:0) + Cytidine monophosphate; catalysed by CDP-diacylglycerol--glycerol-3-phosphate 3-phosphatidyltransferase, mitochondrial (PGS1)

## Proteins
Glycerol-3-phosphate dehydrogenase [NAD(+)], cytoplasmic (GPD1, P21695); 1-Acyl-sn-glycerol-3-phosphate acyltransferase epsilon (AGPAT5, Q9NUQ2); Phosphatidate cytidylyltransferase 2 (CDS2, O95674); CDP-diacylglycerol--glycerol-3-phosphate 3-phosphatidyltransferase, mitochondrial (PGS1, Q32NB8); Phosphatidylglycerophosphatase and protein-tyrosine phosphatase 1 (PTPMT1, Q8WUK0); Cardiolipin synthase (CRLS1, Q9UJA2); Glycerol-3-phosphate acyltransferase

## Genes in the diagram
GPAM

## Metabolites
CDP-DG(a-15:0/i-22:0); CDP-DG(i-12:0/i-13:0); Coenzyme A; Cytidine monophosphate; Cytidine triphosphate; Dihydroxyacetone phosphate; Glycerol 3-phosphate; Hydrogen Ion; Isododecanoyl-CoA; Isotridecanoyl-CoA; LysoPA(i-12:0/0:0); NAD; NADH; PA(i-12:0/i-13:0); PG(16:0/16:0); PGP(i-12:0/i-13:0); Phosphate; Pyrophosphate; Water

## References
PMID 16678169, PMID 21173190, PMID 22409430, PMID 18238778, PMID 16460752, PMID 24549054, PMID 7772607, PMID 14702039, PMID 17974005